Tyrosine metabolism in Saccharomyces cerevisiae S288C
Subsystem of The Consensus Genome-Scale Metabolic Model of Yeast (hongzhonglu/digital_cell_course), a genome-scale metabolic model of Saccharomyces cerevisiae S288C. It holds 9 reactions and 7 genes.

- H+ + indol-3-ylacetaldehyde + NADH => NAD + tryptophol in the cytoplasm. aldehyde dehydrogenase (tryptophol, NAD) (EC 1.1.1.-, 1.1.1.1, 1.1.1.284), encoded by ADH5 or SFA1 or ADH1. PMID 12702265.
- H+ + indol-3-ylacetaldehyde + NADH => NAD + tryptophol in the mitochondrion. aldehyde dehydrogenase (tryptophol, NAD) (EC 1.1.1.1), encoded by ADH4 or ADH3. PMID 12499363.
- 3-(4-hydroxyphenyl)pyruvate + L-glutamate <=> 2-oxoglutarate + L-tyrosine in the cytoplasm. tyrosine transaminase (EC 2.6.1.39, 2.6.1.57), encoded by ARO8. PMID 9491082, 9491083.
- 3-(4-hydroxyphenyl)pyruvate + L-glutamate => 2-oxoglutarate + L-tyrosine in the peroxisome. tyrosine transaminase (EC 2.6.1.1), encoded by AAT2.
- H2O + O(4)-phospho-L-tyrosine => L-tyrosine + phosphate in the cytoplasm. acid phosphatase / phosphotransferase, no gene assigned. added after the Biolog update (PR #149); rhea:30863;O(4)-phospho-L-tyrosine_P Source
- 3-(4-hydroxyphenyl)pyruvate + oxygen => CO2 + homogentisate in the cytoplasm. 4-Hydroxyphenylpyruvate:oxygen oxidoreductase (hydroxylating,decarboxylating) (EC 1.13.11.27), no gene assigned. added after the Biolog update (PR #149); rhea:16189;L-tyrosine_N Source
- oxygen + homogentisate => H+ + 4-maleylacetoacetate in the cytoplasm. Homogentisate:oxygen 1,2-oxidoreductase (decyclizing) (EC 1.13.11.5), no gene assigned. added after the Biolog update (PR #149); rhea:15449;L-tyrosine_N Source
- 4-maleylacetoacetate => 4-fumarylacetoacetate in the cytoplasm. 4-Maleylacetoacetate cis-trans-isomerase (EC 5.2.1.2), no gene assigned. added after the Biolog update (PR #149); rhea:14817;L-tyrosine_N Source
- H2O + 4-fumarylacetoacetate => fumarate + H+ + acetoacetate in the cytoplasm. 4-fumarylacetoacetate fumarylhydrolase (EC 3.7.1.2), no gene assigned. added after the Biolog update (PR #149); rhea:10244;L-tyrosine_N Source

Genes: ADH5, SFA1, ADH1, ADH4, ADH3, ARO8, AAT2